Cardiolipin Biosynthesis CL(18:1(9Z)/14:0/18:0/20:5(5Z,8Z,11Z,14Z,17Z)) (SMP0651776)

Organism: Rattus norvegicus
Category: Metabolite Pathway / Metabolic
Propagated by homology from SMP0213895

Summary:
Cardiolipin (CL) is an important component of the inner mitochondrial membrane where it constitutes about 20% of the total lipid composition. It is essential for the optimal function of numerous enzymes that are involved in mitochondrial energy metabolism (Wikipedia). Cardiolipin biosynthesis occurs mainly in the mitochondria, but there also exists an alternative synthesis route for CDP-diacylglycerol that takes place in the endoplasmic reticulum. This second route may supplement this pathway. All membrane-localized enzymes are coloured dark green in the image. First, dihydroxyacetone phosphate (or glycerone phosphate) from glycolysis is used by the cytosolic enzyme glycerol-3-phosphate dehydrogenase [NAD(+)] to synthesize sn-glycerol 3-phosphate. Second, the mitochondrial outer membrane enzyme glycerol-3-phosphate acyltransferase esterifies an acyl-group to the sn-1 position of sn-glycerol 3-phosphate to form 1-acyl-sn-glycerol 3-phosphate (lysophosphatidic acid or LPA). Third, the enzyme 1-acyl-sn-glycerol-3-phosphate acyltransferase converts LPA into phosphatidic acid (PA or 1,2-diacyl-sn-glycerol 3-phosphate) by esterifying an acyl-group to the sn-2 position of the glycerol backbone. PA is then transferred to the inner mitochondrial membrane to continue cardiolipin synthesis. Fourth, magnesium-dependent phosphatidate cytidylyltransferase catalyzes the conversion of PA into CDP-diacylglycerol. Fifth, CDP-diacylglycerol--glycerol-3-phosphate 3-phosphatidyltransferase synthesizes phosphatidylglycerophosphate (PGP). Sixth, phosphatidylglycerophosphatase and protein-tyrosine phosphatase dephosphorylates PGP to form phosphatidylglycerol (PG). Last, cardiolipin synthase catalyzes the synthesis of cardiolipin by transferring a phosphatidyl group from a second CDP-diacylglycerol to PG. It requires a divalent metal cation cofactor.

References:
PMID 15057822, PMID 22673903, PMID 15489334, PMID 15632090